Pathway: Arginine and proline metabolism - Asticcacaulis sp. DW145
KEGG pathway astd00330
Organism: Asticcacaulis sp. DW145 (Prokaryotes > Bacteria > Alphaproteobacteria > Asticcacaulis)
Projected from a reference pathway through KEGG orthologs, so not all of it need apply to this organism.
Only part of this genome's gene assignments is listed here.
Class: Metabolism > Amino acid metabolism

Proline biosynthesis, glutamate => proline (module M00015, complete in this genome):
Step 1: L-Glutamate => L-Glutamyl 5-phosphate. ATP + L-Glutamate <=> ADP + L-Glutamyl 5-phosphate (R00239, EC 2.7.2.11). Catalysed by glutamate 5-kinase: ATDW_21680.
Step 2: L-Glutamyl 5-phosphate => L-Glutamate 5-semialdehyde. L-Glutamate 5-semialdehyde + Orthophosphate + NADP+ <=> L-Glutamyl 5-phosphate + NADPH + H+ (R03313, EC 1.2.1.41). Catalysed by glutamate-5-semialdehyde dehydrogenase: ATDW_21670.
Step 3: L-Glutamate 5-semialdehyde <=> (S)-1-Pyrroline-5-carboxylate. L-Glutamate 5-semialdehyde <=> (S)-1-Pyrroline-5-carboxylate + H2O (R03314). Non-enzymatic.
Step 4: (S)-1-Pyrroline-5-carboxylate <=> L-Proline. L-Proline + NADP+ <=> (S)-1-Pyrroline-5-carboxylate + NADPH + H+ (R01251, EC 1.5.1.2). Catalysed by pyrroline-5-carboxylate reductase: proC (ATDW_09630).

Proline degradation, proline => glutamate (module M00970, complete in this genome):
Step 1: L-Proline => (S)-1-Pyrroline-5-carboxylate. L-Proline + Quinone <=> (S)-1-Pyrroline-5-carboxylate + Hydroquinone (R01253, EC 1.5.5.2). Catalysed by RHH-type transcriptional regulator, proline utilization regulon repressor / proline dehydrogenase / delta 1-pyrroline-5-carboxylate dehydrogenase: putA (ATDW_11380).
Step 2: (S)-1-Pyrroline-5-carboxylate <=> L-Glutamate 5-semialdehyde. L-Glutamate 5-semialdehyde <=> (S)-1-Pyrroline-5-carboxylate + H2O (R03314). Non-enzymatic.
Step 3: L-Glutamate 5-semialdehyde => L-Glutamate. L-Glutamate 5-semialdehyde + NADP+ + H2O <=> L-Glutamate + NADPH + H+ (R13148, EC 1.2.1.88). Catalysed by RHH-type transcriptional regulator, proline utilization regulon repressor / proline dehydrogenase / delta 1-pyrroline-5-carboxylate dehydrogenase: putA.

GABA biosynthesis, prokaryotes, putrescine => GABA (module M00136, partly present):
Step 1: Putrescine => gamma-L-Glutamylputrescine. Reaction R07414.
Step 2: gamma-L-Glutamylputrescine => gamma-Glutamyl-gamma-aminobutyraldehyde. gamma-L-Glutamylputrescine + H2O + Oxygen <=> gamma-Glutamyl-gamma-aminobutyraldehyde + Ammonia + Hydrogen peroxide (R07415, EC 1.4.3.-). Catalysed by gamma-glutamylputrescine oxidase: ATDW_08110.
Step 3: gamma-Glutamyl-gamma-aminobutyraldehyde => 4-(L-gamma-Glutamylamino)butanoate. gamma-Glutamyl-gamma-aminobutyraldehyde + NAD+ + H2O <=> 4-(L-gamma-Glutamylamino)butanoate + NADH + H+ (R07417, EC 1.2.1.99). Catalysed by 4-(gamma-glutamylamino)butanal dehydrogenase: ATDW_06430. Alternatively: gamma-Glutamyl-gamma-aminobutyraldehyde + NADP+ + H2O <=> 4-(L-gamma-Glutamylamino)butanoate + NADPH + H+ (R07418, EC 1.2.1.99). Catalysed by 4-(gamma-glutamylamino)butanal dehydrogenase: ATDW_06430.
Step 4: 4-(L-gamma-Glutamylamino)butanoate => 4-Aminobutanoate. Reaction R07419.

Further reactions:
  N-Acetylputrescine => N4-Acetylaminobutanal. N-Acetylputrescine + H2O + Oxygen <=> N4-Acetylaminobutanal + Ammonia + Hydrogen peroxide (R04025, EC 1.4.3.4). Catalysed by monoamine oxidase: ATDW_37050.
  (S)-1-Pyrroline-5-carboxylate <=> L-Proline. L-Proline + NAD+ <=> (S)-1-Pyrroline-5-carboxylate + NADH + H+ (R01248, EC 1.5.1.2). Catalysed by pyrroline-5-carboxylate reductase: proC.
  L-Ornithine => Putrescine. L-Ornithine <=> Putrescine + CO2 (R00670, EC 4.1.1.17). Catalysed by ornithine decarboxylase: ATDW_02500.
  4-Guanidinobutanamide => 4-Guanidinobutanoate. 4-Guanidinobutanamide + H2O <=> 4-Guanidinobutanoate + Ammonia (R03180, EC 3.5.1.4). Catalysed by amidase: ATDW_25160.
  Agmatine => N-Carbamoylputrescine. Agmatine + H2O <=> N-Carbamoylputrescine + Ammonia (R01416, EC 3.5.3.12). Catalysed by agmatine deiminase: ATDW_06810.
  N-Carbamoylputrescine => Putrescine. N-Carbamoylputrescine + H2O <=> Putrescine + CO2 + Ammonia (R01152, EC 3.5.1.53). Catalysed by N-carbamoylputrescine amidase: aguB (ATDW_06820).
  Creatinine <=> Creatine. Creatinine + H2O <=> Creatine (R01884, EC 3.5.2.10). Catalysed by creatinine amidohydrolase: ATDW_05500.
  L-Glutamate 5-semialdehyde => L-Glutamate. L-Glutamate 5-semialdehyde + NAD+ + H2O <=> L-Glutamate + NADH + H+ (R00245, EC 1.2.1.88). Catalysed by RHH-type transcriptional regulator, proline utilization regulon repressor / proline dehydrogenase / delta 1-pyrroline-5-carboxylate dehydrogenase: putA.
  (S)-1-Pyrroline-5-carboxylate => L-Glutamate. (S)-1-Pyrroline-5-carboxylate + NAD+ + 2 H2O <=> L-Glutamate + NADH + H+ (R00707, EC 1.2.1.88). Catalysed by RHH-type transcriptional regulator, proline utilization regulon repressor / proline dehydrogenase / delta 1-pyrroline-5-carboxylate dehydrogenase: putA.
  L-1-Pyrroline-3-hydroxy-5-carboxylate => Hydroxyproline. Hydroxyproline + NAD+ <=> L-1-Pyrroline-3-hydroxy-5-carboxylate + NADH + H+ (R03291, EC 1.5.1.2). Catalysed by pyrroline-5-carboxylate reductase: proC.
  L-1-Pyrroline-3-hydroxy-5-carboxylate => Hydroxyproline. Hydroxyproline + NADP+ <=> L-1-Pyrroline-3-hydroxy-5-carboxylate + NADPH + H+ (R03293, EC 1.5.1.2). Catalysed by pyrroline-5-carboxylate reductase: proC.
  L-4-Hydroxyglutamate semialdehyde => L-erythro-4-Hydroxyglutamate. L-erythro-4-Hydroxyglutamate + NADH + H+ <=> L-4-Hydroxyglutamate semialdehyde + NAD+ + H2O (R05051, EC 1.2.1.88). Catalysed by RHH-type transcriptional regulator, proline utilization regulon repressor / proline dehydrogenase / delta 1-pyrroline-5-carboxylate dehydrogenase: putA.
  L-erythro-4-Hydroxyglutamate => (4R)-4-Hydroxy-2-oxoglutarate. L-erythro-4-Hydroxyglutamate + 2-Oxoglutarate <=> (4R)-4-Hydroxy-2-oxoglutarate + L-Glutamate (R05052, EC 2.6.1.1). Catalysed by aspartate aminotransferase: ATDW_06710.
  L-erythro-4-Hydroxyglutamate => (4R)-4-Hydroxy-2-oxoglutarate. D-Aspartate + (4R)-4-Hydroxy-2-oxoglutarate <=> Oxaloacetate + L-erythro-4-Hydroxyglutamate (R05053, EC 2.6.1.21). Catalysed by D-alanine transaminase: ATDW_28710.
  L-1-Pyrroline-3-hydroxy-5-carboxylate => L-erythro-4-Hydroxyglutamate. L-1-Pyrroline-3-hydroxy-5-carboxylate + NAD+ + 2 H2O <=> L-erythro-4-Hydroxyglutamate + NADH + H+ (R04444, EC 1.2.1.88). Catalysed by RHH-type transcriptional regulator, proline utilization regulon repressor / proline dehydrogenase / delta 1-pyrroline-5-carboxylate dehydrogenase: putA.
  L-1-Pyrroline-3-hydroxy-5-carboxylate => L-erythro-4-Hydroxyglutamate. L-1-Pyrroline-3-hydroxy-5-carboxylate + NADP+ + 2 H2O <=> L-erythro-4-Hydroxyglutamate + NADPH + H+ (R04445, EC 1.2.1.88). Catalysed by RHH-type transcriptional regulator, proline utilization regulon repressor / proline dehydrogenase / delta 1-pyrroline-5-carboxylate dehydrogenase: putA.
  Peptide => L-Proline. Peptide + H2O <=> L-Proline + Peptide (R00135, EC 3.4.11.5). Catalysed by proline iminopeptidase: pip (ATDW_16560).

Modules complete in this genome:
  Proline biosynthesis, glutamate => proline (M00015)
  Proline degradation, proline => glutamate (M00970)
